A KEGG organism pathway
Organism: Sphingobacterium sp. R2 (Prokaryotes > Bacteria > Bacteroidota > Sphingobacterium)
Projected from a reference pathway through KEGG orthologs, so not all of it need apply to this organism.
Only part of this genome's gene assignments is listed here.

[Reaction sequence 1 (genes listed for only part of it)]
(1) D-Glucose 1-phosphate => ADP-glucose. Reaction R00948.
(2) ADP-glucose => Amylose. ADP-glucose + Amylose <=> ADP + Amylose (R02421, EC 2.4.1.21). Catalysed by starch synthase: VXM68_02530.
(3) Amylose <=> Starch (R02110, EC 2.4.1.18). Catalysed by 1,4-alpha-glucan branching enzyme: glgB (VXM68_13420).
(4) Starch => Maltodextrin. Starch + n H2O <=> (n+1) Maltodextrin (R11261, EC 3.2.1.68). Catalysed by isoamylase: glgX (VXM68_15335).
(5) Maltodextrin <=> 1-alpha-D-[(1->4)-alpha-D-Glucosyl](n-1)-alpha-D-glucopyranoside. Reaction R01824.
(6) 1-alpha-D-[(1->4)-alpha-D-Glucosyl](n-1)-alpha-D-glucopyranoside => alpha,alpha-Trehalose. 1-alpha-D-[(1->4)-alpha-D-Glucosyl](n-1)-alpha-D-glucopyranoside + H2O <=> alpha,alpha-Trehalose + Maltodextrin (R11256, EC 3.2.1.141). Catalysed by maltooligosyltrehalose trehalohydrolase: treZ (VXM68_15340).

[Further reactions]
* D-Glucose 6-phosphate <=> D-Fructose 6-phosphate (R00771, EC 5.3.1.9). Catalysed by glucose-6-phosphate isomerase: pgi (VXM68_05605).
* Cellobiose => D-Glucose. Cellobiose + H2O <=> 2 D-Glucose (R00306, EC 3.2.1.21). Catalysed by beta-glucosidase: VXM68_16820.
* Cellodextrin => Cellobiose + D-Glucose. Cellodextrin + (n-2) H2O <=> (n-2) D-Glucose + Cellobiose (R02887, EC 3.2.1.21). Catalysed by beta-glucosidase: VXM68_16820.
* Maltose => D-Glucose. Maltose + H2O <=> 2 D-Glucose (R00028, EC 3.2.1.20). Catalysed by alpha-glucosidase: VXM68_13415.
* Sucrose => D-Glucose + D-Fructose. Sucrose + H2O <=> D-Fructose + D-Glucose (R00801, EC 3.2.1.20). Catalysed by alpha-glucosidase: VXM68_13415.
* beta-D-Glucoside => D-Glucose. beta-D-Glucoside + H2O <=> D-Glucose + ROH (R03527, EC 3.2.1.21). Catalysed by beta-glucosidase: VXM68_16820.

This pathway is Starch and sucrose metabolism - Sphingobacterium sp. R2.
KEGG pathway sprz00500
Class: Metabolism > Carbohydrate metabolism

[Modules complete in this genome]
* Glycogen biosynthesis, glucose-1P => glycogen/starch (M00854)
